Fatty Acid Degradation in Isosphaera pallida ATCC 43644
Subsystem of KBase model GCF_000186345.1, a genome-scale metabolic model of Isosphaera pallida ATCC 43644. It holds 3 reactions and 3 genes.
The model file names no subsystems; reactions are grouped by the subsystem or pathway that their identifiers have in BiGG, VMH, KEGG or MetaCyc, so a group may be only a fragment of its pathway.

1. Acetyl-CoA:acetyl-CoA C-acetyltransferase (rxn00178_c0), EC 2.3.1.9
   2 Acetyl-CoA ⇌ CoA + Acetoacetyl-CoA  (cytosol)
   Genes: ISOP_RS14665 or ISOP_RS14665

2. (S)-3-Hydroxybutanoyl-CoA hydro-lyase (rxn02167_c0), EC 4.2.1.-, 4.2.1.17, 4.2.1.55
   (S)-3-Hydroxybutyryl-CoA ⇌ H2O + Crotonyl-CoA  (cytosol)
   Genes: ISOP_RS09620 and ISOP_RS06215

3. Fatty acid oxidation (double bond on odd num. carbon), peroxisomal (rxn09467_c0)
   8 NADH + 9 Acetyl-CoA + 7 H2O2 + 9 H+ → 8 H2O + 8 NAD + 7 O2 + 8 CoA + Octadecenoyl-CoA  (cytosol)